One subsystem of Path2Models BMID000000140765, a genome-scale metabolic model of Agrobacterium tumefaciens (strain C58 / ATCC 33970): 13 reactions and 22 genes.
The model assigns no subsystems; reactions are grouped by the KEGG pathway of their KEGG reaction, so a group may be only a fragment of its pathway. Arrows are two-way because the pipeline did not curate directions.

1. trans-1,3-Dichloropropene chlorohydrolase, EC 3.8.1.5
   H2O + (E)-1,3-dichloropropene ⇌ H(+) + Cl(-) + 3-chloroprop-2-en-1-ol  (intracellular)
   Genes: ATU_RS23320 [Atu6064]
   KEGG R05367

2. trans-3-Chloro-2-propene-1-ol:NAD+ oxidoreductase, EC 1.1.1.1
   H(+) + NADH(2-) + trans-3-Chloroallyl aldehyde ⇌ 3-chloroprop-2-en-1-ol + NAD(+)  (intracellular)
   Genes: adhP [Atu0626] or ATU_RS07835 [Atu1595] or ATU_RS08185 [Atu1670] or ATU_RS10500 [Atu2151] or ATU_RS20075 [Atu4289] or ATU_RS25055 [Atu5240]
   KEGG R05233

3. R05351, EC 1.1.1.-
   H(+) + NADH(2-) + acetyl-CoA(4-) ⇌ CoA + oxirane + NAD(+)  (intracellular)
   Genes: ATU_RS10440 [Atu2138] or ATU_RS13705 [Atu2814] or ATU_RS24750 [Atu5173]
   KEGG R05351

4. cis-3-chloro-2-propene-1-ol:NAD+ oxidoreductase, EC 1.1.1.1
   H(+) + NADH(2-) + cis-3-Chloroallyl aldehyde ⇌ cis-3-chloroprop-2-en-1-ol + NAD(+)  (intracellular)
   Genes: adhP [Atu0626] or ATU_RS07835 [Atu1595] or ATU_RS08185 [Atu1670] or ATU_RS10500 [Atu2151] or ATU_RS20075 [Atu4289] or ATU_RS25055 [Atu5240]
   KEGG R05234

5. cis-1,3-Dichloropropene chlorohydrolase, EC 3.8.1.5
   H2O + (Z)-1,3-dichloropropene ⇌ H(+) + Cl(-) + cis-3-chloroprop-2-en-1-ol  (intracellular)
   Genes: ATU_RS23320 [Atu6064]
   KEGG R05368

6. Chloroacetic acid halidohydrolase, EC 3.8.1.10, 3.8.1.2, 3.8.1.3, 3.8.1.9
   H(+) + glycolate + Cl(-) ⇌ chloroacetate + H2O  (intracellular)
   Genes: ATU_RS25325 [Atu5297] or ATU_RS26245 [Atu5495] or ATU_RS03925 [Atu0797] or ATU_RS15760 [Atu3405]
   KEGG R05287

7. Chloroacetaldehyde:NAD+ oxidoreductase, EC 1.2.1.-, 1.2.1.3
   2 H(+) + NADH(2-) + chloroacetate ⇌ chloroacetaldehyde + H2O + NAD(+)  (intracellular)
   Genes: ATU_RS15740 [Atu3401] or ATU_RS18410 [Atu3950] or amaB [Atu4153] or ATU_RS19830 [Atu4241] or ATU_RS22775 [Atu4849] or ATU_RS24995 [Atu5228]
   KEGG R05286

8. Formaldehyde:NAD+ oxidoreductase, EC 1.2.1.22, 1.2.1.24, 1.2.1.3, 1.2.1.32, 1.2.1.46, 1.5.1.12
   H2O + formaldehyde + NAD(+) ⇌ 2 H(+) + NADH(2-) + formate  (intracellular)
   Genes: fdhA [Atu1567]
   KEGG R00604

9. toluene dioxygenase, EC 1.14.12.11
   5 H(+) + 2 formate + 3 Cl(-) + NAD(+) ⇌ H(+) + NADH(2-) + trichloroethene + 2 H2O + dioxygen  (intracellular)
   Genes: ATU_RS05035 [Atu1013]
   KEGG R09152

10. toluene dioxygenase, EC 1.14.12.11
   4 H(+) + 3 Cl(-) + glyoxylate + NAD(+) ⇌ H(+) + NADH(2-) + trichloroethene + H2O + dioxygen  (intracellular)
   Genes: ATU_RS05035 [Atu1013]
   KEGG R09151

11. 1,2-Dichloroethane halidohydrolase, EC 3.8.1.5
   H2O + 1,2-dichloroethane ⇌ H(+) + 2-chloroethanol + Cl(-)  (intracellular)
   Genes: ATU_RS23320 [Atu6064]
   KEGG R05284

12. R05237, EC 1.2.1.3
   H2O + trans-3-Chloroallyl aldehyde ⇌ 2 H(+) + 3-chloroacrylate  (intracellular)
   Genes: ATU_RS15740 [Atu3401] or ATU_RS18410 [Atu3950] or amaB [Atu4153] or ATU_RS19830 [Atu4241] or ATU_RS22775 [Atu4849] or ATU_RS24995 [Atu5228]
   KEGG R05237

13. R05238, EC 1.2.1.3
   H2O + cis-3-Chloroallyl aldehyde ⇌ 2 H(+) + cis-3-Chloroacrylic acid  (intracellular)
   Genes: ATU_RS15740 [Atu3401] or ATU_RS18410 [Atu3950] or amaB [Atu4153] or ATU_RS19830 [Atu4241] or ATU_RS22775 [Atu4849] or ATU_RS24995 [Atu5228]
   KEGG R05238

Genes: ATU_RS25325, ATU_RS26245, ATU_RS03925, ATU_RS15760, ATU_RS10440, ATU_RS13705, ATU_RS24750, ATU_RS23320, adhP, ATU_RS07835, ATU_RS08185, ATU_RS10500, ATU_RS20075, ATU_RS25055, ATU_RS15740, ATU_RS18410, amaB, ATU_RS19830, ATU_RS22775, ATU_RS24995, fdhA, ATU_RS05035

Subsystem: Chloroalkane and chloroalkene degradation